Gut microbiome atlas model msp_1783: D-Alanine metabolism
Organism: Fusobacterium periodonticum (metagenomic species pangenome msp_1783)
3 reactions.
The model file names no subsystems; reactions are grouped by the subsystem or pathway that their identifiers have in BiGG, VMH, KEGG or MetaCyc, so a group may be only a fragment of its pathway.

- L-Alanine <-> D-Alanine in the cytosol. L-Alanine racemase (EC 5.1.1.1), no gene assigned.
- 2-Oxoglutarate + D-Alanine <-> Pyruvate + D-Glutamate in the cytosol. D-Alanine:2-oxoglutarate aminotransferase (EC 2.6.1.21), no gene assigned.
- ATP + 2 D-Alanine -> ADP + Phosphate + H+ + Ala-Ala in the cytosol. D-AlanineD-Alanine ligase (ADP-forming) (EC 6.3.2.4), no gene assigned.